Glycosylphosphatidylinositol (GPI)-anchor biosynthesis in Homo sapiens
Subsystem of blankName (QuantitativeBiology/ai-hackathon-humangem), a genome-scale metabolic model of Homo sapiens. It holds 31 reactions and 28 genes.

reaction | equation | compartment | EC | gene rule | PMID
dolichyl-beta-D-mannosyl-phosphate:protein-serine O-D-mannosyltransferase | dolichyl-phosphate + H+ + O-D-mannosylprotein ⇌ [protein]-L-serine + dolichyl-phosphate-D-mannose | cytosol | 2.4.1.109 | POMT2 or POMT1 | -
MAR08379 | PI pool + UDP-N-acetylglucosamine → H+ + N-acetyl-D-glucosaminylphosphatidylinositol + UDP | cytosol | 2.4.1.198 | (PIGQ and PIGH and PIGC and PIGA) or HERC3 or PYURF or PIGP or PIGY | -
MAR08380 | H2O + N-acetyl-D-glucosaminylphosphatidylinositol → 6-(alpha-D-glucosaminyl)-1-phosphatidyl-1D-myo-inositol + acetate | cytosol | 3.5.1.89 | PIGL | -
MAR08381 | 6-(alpha-D-glucosaminyl)-1-phosphatidyl-1D-myo-inositol + palmitoyl-CoA → CoA + glucosaminyl-acylphosphatidylinositol | cytosol | 2.3.-.- | PIGW | -
MAR07185 | PI pool + UDP-N-acetylglucosamine → H+ + N-acetyl-D-glucosaminylphosphatidylinositol + UDP | endoplasmic reticulum | 2.4.1.198 | (PIGQ and PIGH and PIGC and PIGA) or HERC3 or PYURF or PIGP or PIGY | -
MAR07186 | H2O + N-acetyl-D-glucosaminylphosphatidylinositol → 6-(alpha-D-glucosaminyl)-1-phosphatidyl-1D-myo-inositol + acetate | endoplasmic reticulum | 3.5.1.89 | PIGL | -
glycoprotein-phosphatidylinositol phosphatidohydrolase | 6-(alpha-D-glucosaminyl)-1-phosphatidyl-1D-myo-inositol + H2O → 6-(alpha-D-glucosaminyl)-1D-myo-inositol + 2 H+ + phosphatidate-LD-PI pool | endoplasmic reticulum | 3.1.4.50 | GPLD1 | -
MAR07187 | 6-(alpha-D-glucosaminyl)-1-phosphatidyl-1D-myo-inositol + palmitoyl-CoA → CoA + glucosaminyl-acylphosphatidylinositol | endoplasmic reticulum | 2.3.-.- | PIGW | -
MAR08383 | dolichyl-phosphate-D-mannose + glucosaminyl-acylphosphatidylinositol → dolichyl-phosphate + H+ + mgacpail heparan sulfate | endoplasmic reticulum | 2.4.1.- | PIGM and PIGX | -
MAR08384 | dolichyl-phosphate-D-mannose + mgacpail heparan sulfate → dolichyl-phosphate + H+ + m2gacpail heparan sulfate | endoplasmic reticulum | 2.4.1.- | PIGV | -
MAR08385 | dolichyl-phosphate-D-mannose + m2gacpail heparan sulfate → dolichyl-phosphate + H+ + m3gacpail heparan sulfate | endoplasmic reticulum | 2.4.1.- | PIGB | -
MAR08393 | m3gacpail heparan sulfate + PE-LD pool → 1,2-diacylglycerol-LD-PE pool + em3gacpail heparan sulfate | endoplasmic reticulum | - | PIGF or PIGO or PIGG | -
MAR08395 | em3gacpail heparan sulfate + PE-LD pool → 1,2-diacylglycerol-LD-PE pool + emem2gacpail heparan sulfate | endoplasmic reticulum | - | PIGF or PIGG | -
MAR08399 | emem2gacpail heparan sulfate + PE-LD pool → 1,2-diacylglycerol-LD-PE pool + gpi heparan sulfate | endoplasmic reticulum | 2.7.-.- | PIGN | -
MAR08404 | glycophosphatidylinositol-(GPI)-anchored-protein-precursor + gpi heparan sulfate → gpi_prot heparan sulfate + gpi_sig | endoplasmic reticulum | - | PIGS and PIGU and PIGT and PIGK and GPAA1 | -
MAR08405 | gpi_prot heparan sulfate + H2O → dgpi_prot heparan sulfate + H+ + palmitate | endoplasmic reticulum | 3.1.-.- | PGAP1 | -
MAR08397 | em3gacpail heparan sulfate + PE-LD pool → 1,2-diacylglycerol-LD-PE pool + em2emgacpail heparan sulfate | endoplasmic reticulum | 2.7.-.- | PIGN | -
MAR08390 | dolichyl-phosphate-D-mannose + em2emgacpail heparan sulfate → dolichyl-phosphate + H+ + mem2emgacpail heparan sulfate | endoplasmic reticulum | 2.4.1.- | PIGZ | -
MAR08407 | glycophosphatidylinositol-(GPI)-anchored-protein-precursor + mem2emgacpail heparan sulfate → gpi_sig + mem2emgacpail_prot heparan sulfate | endoplasmic reticulum | - | PIGS and PIGU and PIGT and PIGK and GPAA1 | -
MAR08398 | em2emgacpail heparan sulfate + PE-LD pool → 1,2-diacylglycerol-LD-PE pool + gpi heparan sulfate | endoplasmic reticulum | - | PIGF or PIGG | -
MAR08402 | em2emgacpail heparan sulfate + glycophosphatidylinositol-(GPI)-anchored-protein-precursor → em2emgacpail_prot heparan sulfate + gpi_sig | endoplasmic reticulum | - | PIGS and PIGU and PIGT and PIGK and GPAA1 | -
MAR08403 | em2emgacpail_prot heparan sulfate + H2O → dem2emgacpail_prot heparan sulfate + H+ + palmitate | endoplasmic reticulum | 3.1.-.- | PGAP1 | -
MAR08394 | m3gacpail heparan sulfate + PE-LD pool → 1,2-diacylglycerol-LD-PE pool + m2emgacpail heparan sulfate | endoplasmic reticulum | 2.7.-.- | PIGN | -
MAR08389 | dolichyl-phosphate-D-mannose + m2emgacpail heparan sulfate → dolichyl-phosphate + H+ + m3emgacpail heparan sulfate | endoplasmic reticulum | 2.4.1.- | PIGZ | -
MAR08401 | m3emgacpail heparan sulfate + PE-LD pool → 1,2-diacylglycerol-LD-PE pool + mem2emgacpail heparan sulfate | endoplasmic reticulum | - | PIGF or PIGO or PIGG | -
MAR08396 | m2emgacpail heparan sulfate + PE-LD pool → 1,2-diacylglycerol-LD-PE pool + em2emgacpail heparan sulfate | endoplasmic reticulum | - | PIGF or PIGO or PIGG | -
MAR08406 | glycophosphatidylinositol-(GPI)-anchored-protein-precursor + m3gacpail heparan sulfate → gpi_sig + m3gacpail_prot heparan sulfate | endoplasmic reticulum | - | PIGS and PIGU and PIGT and PIGK and GPAA1 | -
MAR08392 | m2gacpail heparan sulfate + PE-LD pool → 1,2-diacylglycerol-LD-PE pool + memgacpail heparan sulfate | endoplasmic reticulum | 2.7.-.- | PIGN | -
MAR08388 | dolichyl-phosphate-D-mannose + memgacpail heparan sulfate → dolichyl-phosphate + H+ + m2emgacpail heparan sulfate | endoplasmic reticulum | 2.4.1.- | PIGB | -
MAR08391 | mgacpail heparan sulfate + PE-LD pool → 1,2-diacylglycerol-LD-PE pool + emgacpail heparan sulfate | endoplasmic reticulum | 2.7.-.- | PIGN | -
MAR08387 | dolichyl-phosphate-D-mannose + emgacpail heparan sulfate → dolichyl-phosphate + H+ + memgacpail heparan sulfate | endoplasmic reticulum | 2.4.1.- | PIGV | -